One subsystem of AalgeraePRA339 (maureencarey/paradigm), a genome-scale metabolic model of an organism or community that the file does not name: 3 reactions and 2 genes.
The model file names no subsystems; reactions are grouped by the subsystem or pathway that their identifiers have in BiGG, VMH, KEGG or MetaCyc, so a group may be only a fragment of its pathway.

1. C 22 sterol desaturase  NAD
   Ergosta 5 7 24 28 trienol + H+ + NADH + O2 -> Ergosta 5 7 22 24 28 tetraen 3beta ol + 2 H2O + NAD+  (cytosol)
   Genes: H312_01100-t26_1-p1
   MetaNetX MNXR96406

2. Cytochrome P450 lanosterol 14 alpha demethylase  NAD
   2 H+ + Lanosterol + 3 NADH + 3 O2 -> 4 4 dimethylcholesta 8 14 24 trienol + Formate + 4 H2O + 3 NAD+  (cytosol)
   Genes: H312_01100-t26_1-p1
   MetaNetX MNXR101116

3. Acyl CoAergosterol acyltransferase  yeast specific
   0.01 Ergosterol + 0.655 Hexadecenoyl-CoA (n-C16:1CoA) + 0.01 Hexacosanoyl CoA n C260CoA + 0.27 Octadecenoyl-CoA (n-C18:1CoA) + 0.02 Palmitoyl-CoA (n-C16:0CoA) + 0.03 Stearoyl-CoA (n-C18:0CoA) + 0.015 Tetradecanoyl-CoA (n-C14:0CoA) -> CoA + 0.01 Ergosterol ester yeast specific  (cytosol)
   Genes: H312_00374-t26_1-p1
   MetaNetX MNXR97947

Genes: H312_01100-t26_1-p1, H312_00374-t26_1-p1

Subsystem: Sterol Metabolism